Pathway: Amino sugar and nucleotide sugar metabolism - Staphylococcus aureus subsp. aureus ED133
KEGG pathway sue00520
Organism: Staphylococcus aureus subsp. aureus ED133 (Prokaryotes > Bacteria > Bacilli > Staphylococcus)
Genes are placed on KEGG's reference pathway by orthology. The organism may not use every step.
Class: Metabolism > Carbohydrate metabolism

UDP-MurNAc biosynthesis, Fru-6P => UDP-MurNAc (module M00995, complete in this genome):
(1) D-Fructose 6-phosphate => D-Glucosamine 6-phosphate. L-Glutamine + D-Fructose 6-phosphate <=> L-Glutamate + D-Glucosamine 6-phosphate (R00768, EC 2.6.1.16). Catalysed by glutamine---fructose-6-phosphate transaminase (isomerizing): SAOV_2193c.
(2) D-Glucosamine 6-phosphate <=> alpha-D-Glucosamine 1-phosphate. alpha-D-Glucosamine 1-phosphate <=> D-Glucosamine 6-phosphate (R02060, EC 5.4.2.10). Catalysed by phosphoglucosamine mutase: SAOV_2200c.
(3) alpha-D-Glucosamine 1-phosphate => N-Acetyl-alpha-D-glucosamine 1-phosphate. Acetyl-CoA + alpha-D-Glucosamine 1-phosphate <=> CoA + N-Acetyl-alpha-D-glucosamine 1-phosphate (R05332, EC 2.3.1.157). Catalysed by bifunctional UDP-N-acetylglucosamine pyrophosphorylase / glucosamine-1-phosphate N-acetyltransferase: SAOV_0521.
(4) N-Acetyl-alpha-D-glucosamine 1-phosphate => UDP-N-acetyl-alpha-D-glucosamine. UTP + N-Acetyl-alpha-D-glucosamine 1-phosphate <=> Diphosphate + UDP-N-acetyl-alpha-D-glucosamine (R00416, EC 2.7.7.23). Catalysed by bifunctional UDP-N-acetylglucosamine pyrophosphorylase / glucosamine-1-phosphate N-acetyltransferase: SAOV_0521.
(5) UDP-N-acetyl-alpha-D-glucosamine => UDP-N-acetyl-3-(1-carboxyvinyl)-D-glucosamine. Phosphoenolpyruvate + UDP-N-acetyl-alpha-D-glucosamine <=> UDP-N-acetyl-3-(1-carboxyvinyl)-D-glucosamine + Orthophosphate (R00660, EC 2.5.1.7). Catalysed by UDP-N-acetylglucosamine 1-carboxyvinyltransferase: SAOV_2141c, SAOV_2165c.
(6) UDP-N-acetyl-3-(1-carboxyvinyl)-D-glucosamine => UDP-N-acetylmuramate. UDP-N-acetylmuramate + NAD+ <=> UDP-N-acetyl-3-(1-carboxyvinyl)-D-glucosamine + NADH + H+ (R03191, EC 1.3.1.98). Catalysed by UDP-N-acetylmuramate dehydrogenase: SAOV_0775c. Alternatively: UDP-N-acetylmuramate + NADP+ <=> UDP-N-acetyl-3-(1-carboxyvinyl)-D-glucosamine + NADPH + H+ (R03192, EC 1.3.1.98). Catalysed by UDP-N-acetylmuramate dehydrogenase: SAOV_0775c.

UDP-Glc biosynthesis, Glc => UDP-Glc (module M00549, complete in this genome):
(1) alpha-D-Glucose => alpha-D-Glucose 6-phosphate. ATP + alpha-D-Glucose <=> ADP + alpha-D-Glucose 6-phosphate (R01786, EC 2.7.1.2). Catalysed by glucokinase: SAOV_1547.
(2) alpha-D-Glucose 6-phosphate <=> D-Glucose 1-phosphate. D-Glucose 1-phosphate <=> alpha-D-Glucose 6-phosphate (R00959, EC 5.4.2.2). Catalysed by phosphoglucomutase: SAOV_2537.
(3) D-Glucose 1-phosphate <=> UDP-glucose. UTP + D-Glucose 1-phosphate <=> Diphosphate + UDP-glucose (R00289, EC 2.7.7.9). Catalysed by UTP--glucose-1-phosphate uridylyltransferase: SAOV_2541c.

Further reactions:
  D-Fructose 6-phosphate <=> D-Mannose 6-phosphate. D-Mannose 6-phosphate <=> D-Fructose 6-phosphate (R00772, EC 5.3.1.8). Catalysed by mannose-6-phosphate isomerase: SAOV_2691.
  UDP-glucose <=> UDP-alpha-D-galactose (R00291, EC 5.1.3.2). Catalysed by UDP-glucose 4-epimerase: SAOV_0076.
  D-Glucosamine 6-phosphate => D-Fructose 6-phosphate. D-Glucosamine 6-phosphate + H2O <=> D-Fructose 6-phosphate + Ammonia (R00765, EC 3.5.99.6). Catalysed by glucosamine-6-phosphate deaminase: SAOV_0604.
  UDP-N-acetyl-alpha-D-glucosamine <=> UDP-N-acetyl-D-mannosamine (R00420, EC 5.1.3.14). Catalysed by UDP-N-acetylglucosamine 2-epimerase (non-hydrolysing): SAOV_0111, SAOV_2152c.
  N-Acetyl-D-mannosamine 6-phosphate <=> N-Acetyl-D-glucosamine 6-phosphate. N-Acetyl-D-glucosamine 6-phosphate <=> N-Acetyl-D-mannosamine 6-phosphate (R02087, EC 5.1.3.9). Catalysed by N-acylglucosamine-6-phosphate 2-epimerase: SAOV_0271.
  N-Acetyl-D-glucosamine 6-phosphate => D-Glucosamine 6-phosphate. N-Acetyl-D-glucosamine 6-phosphate + H2O <=> D-Glucosamine 6-phosphate + Acetate (R02059, EC 3.5.1.25). Catalysed by N-acetylglucosamine-6-phosphate deacetylase: SAOV_0735.
  N-Acetyl-D-glucosamine => N-Acetyl-D-glucosamine 6-phosphate. Protein N(pi)-phospho-L-histidine + N-Acetyl-D-glucosamine <=> Protein histidine + N-Acetyl-D-glucosamine 6-phosphate (R05199, EC 2.7.1.193). Catalysed by sugar PTS system EIIA component: SAOV_1431c; N-acetylglucosamine PTS system EIICBA or EIICB component: SAOV_1712.
  N-Acetylmuramic acid 6-phosphate <=> N-Acetyl-D-glucosamine 6-phosphate. (R)-Lactate + N-Acetyl-D-glucosamine 6-phosphate <=> N-Acetylmuramic acid 6-phosphate + H2O (R08555, EC 4.2.1.126). Catalysed by N-acetylmuramic acid 6-phosphate etherase: SAOV_0136.
  N-Acetylmuramate => N-Acetylmuramic acid 6-phosphate. N-Acetylmuramate + Protein N(pi)-phospho-L-histidine <=> N-Acetylmuramic acid 6-phosphate + Protein histidine (R08559, EC 2.7.1.192). Catalysed by sugar PTS system EIIA component: SAOV_1431c.
  alpha-D-Glucose 6-phosphate <=> beta-D-Fructose 6-phosphate (R02740, EC 5.3.1.9). Catalysed by glucose-6-phosphate isomerase: SAOV_0908.
  alpha-D-Glucose 6-phosphate <=> D-Fructose 6-phosphate (R13199, EC 5.3.1.9). Catalysed by glucose-6-phosphate isomerase: SAOV_0908.
  D-Fructose => D-Fructose 6-phosphate. ATP + D-Fructose <=> ADP + D-Fructose 6-phosphate (R00760, EC 2.7.1.4). Catalysed by fructokinase: SAOV_2077c.
  D-Glucose => alpha-D-Glucose 6-phosphate. Protein N(pi)-phospho-L-histidine + D-Glucose <=> Protein histidine + alpha-D-Glucose 6-phosphate (R02738, EC 2.7.1.199). Catalysed by sugar PTS system EIIA component: SAOV_1431c; maltose/glucose PTS system EIICB component: SAOV_0180; glucose PTS system EIICBA or EIICB component: SAOV_0134, SAOV_2582c.

Compounds on the reference map, across all species:
UDP-glucose; D-Glucose; UDP-N-acetyl-alpha-D-glucosamine; UDP-alpha-D-galactose; D-Fructose 6-phosphate; D-Fructose; GDP-mannose; D-Glucose 1-phosphate; CMP-N-acetylneuraminate; N-Acetyl-D-glucosamine; D-Mannose; UDP-glucuronate; D-Xylose; UDP-D-xylose; D-Glucuronate; UDP-N-acetyl-D-galactosamine; D-Arabinose; L-Arabinose; alpha-D-Glucose; N-Acetylneuraminate; D-Mannose 6-phosphate; GDP-L-fucose; D-Glucosamine; D-Galacturonate; D-Glucosamine 6-phosphate; N-Acetyl-D-glucosamine 6-phosphate; GDP-glucose; alpha-D-Galactose 1-phosphate; Chitin; ADP-glucose; CDP-glucose; UDP-D-galacturonate; D-Mannose 1-phosphate; N-Acetyl-D-mannosamine; alpha-D-Glucose 6-phosphate; Pectin; Chitosan; UDP-L-arabinose; GDP-D-mannuronate; alpha-D-Galactose; Ferricytochrome b5; Ferrocytochrome b5; L-Fucose; UDP-N-acetylmuramate; N-Acetyl-D-galactosamine; UDP-N-acetyl-D-mannosamine; CDP-4-dehydro-6-deoxy-D-glucose; GDP-4-dehydro-6-deoxy-D-mannose; UDP-apiose; Chitobiose; CDP-abequose; UDP-L-rhamnose; GDP-L-galactose; 1,4-beta-D-Xylan; Arabinan; N-Acetylmuramate; GDP-6-deoxy-D-talose; L-Fucose 1-phosphate; GDP-6-deoxy-D-mannose; N-Glycoloyl-neuraminate; CDP-3,6-dideoxy-D-glucose; CDP-3,6-dideoxy-D-mannose; CMP-N-glycoloylneuraminate; UDP-alpha-D-galactofuranose; beta-L-Arabinose 1-phosphate; 1-Phospho-alpha-D-galacturonate; UDP-4-dehydro-6-deoxy-D-glucose; N-Acetyl-D-mannosamine 6-phosphate; CDP-4-dehydro-3,6-dideoxy-D-glucose; N-Acetyl-alpha-D-glucosamine 1-phosphate; UDP-N-acetyl-2-amino-2-deoxy-D-glucuronate; UDP-2-acetamido-4-dehydro-2,6-dideoxyglucose; UDP-2-acetamido-4-amino-2,4,6-trideoxy-alpha-D-glucose; UDP-N-acetyl-3-(1-carboxyvinyl)-D-glucosamine; D-Glucuronate 1-phosphate; D-Glucosaminide; alpha-D-Glucosamine 1-phosphate; UDP-N-acetyl-D-mannosaminouronate; N-Acetylneuraminate 9-phosphate; D-Galactosamine 6-phosphate; UDP-6-sulfoquinovose; UDP-N-acetyl-D-galactosaminuronic acid; GDP-L-gulose; UDP-L-Ara4N; UDP-L-Ara4FN; UDP-L-Ara4O; Undecaprenyl phosphate alpha-L-Ara4FN; Undecaprenyl phosphate alpha-L-Ara4N; alpha-D-Arabinopyranose 1-phosphate; N-Acetylmuramic acid 6-phosphate; GDP-D-arabinopyranose; CDP-4-dehydro-3,6-dideoxy-D-glucose epimer; CDP-ascarylose; UDP-4-keto-rhamnose; N-Acetyl-alpha-D-galactosamine 1-phosphate; UDP-L-arabinofuranose; UDP-2,3-diacetamido-2,3-dideoxy-alpha-D-glucuronate; UDP-2,3-diacetamido-2,3-dideoxy-alpha-D-mannuronate; 1,6-Anhydro-N-acetyl-beta-muramate; UDP-2-acetamido-2,6-dideoxy-beta-L-arabino-hexos-4-ulose; UDP-4-amino-4,6-dideoxy-N-acetyl-beta-L-altrosamine; UDP-2,4-bis(acetamido)-2,4,6-trideoxy-beta-L-altropyranose; 2,4-Bis(acetamido)-2,4,6-trideoxy-beta-L-altropyranose; Pseudaminic acid; CMP-pseudaminic acid; UDP-N,N'-diacetylbacillosamine; UDP-2-acetamido-3-amino-2,3-dideoxy-alpha-D-glucuronate; UDP-2-acetamido-2-deoxy-alpha-D-ribo-hex-3-uluronate; N,N'-Diacetyllegionaminate; CMP-N,N'-diacetyllegionaminate; 2,4-Diacetamido-2,4,6-trideoxy-D-mannopyranose; GDP-4-amino-4,6-dideoxy-alpha-D-mannose; GDP-4-acetamido-4,6-dideoxy-alpha-D-mannose; 3-Deoxy-D-glycero-D-galacto-non-2-ulopyranosonate; N-Acetylmuramic acid alpha-1-phosphate; 3-Deoxy-D-glycero-D-galacto-non-2-ulopyranosonate 9-phosphate; CMP-3-deoxy-D-glycero-D-galacto-non-2-ulopyranosonate; alpha-D-Galactosamine 1-phosphate

Modules complete in this genome:
  UDP-Glc biosynthesis, Glc => UDP-Glc (M00549)
  UDP-GlcNAc biosynthesis, prokaryotes, Fru-6P => UDP-GlcNAc (M00909)
  UDP-MurNAc biosynthesis, Fru-6P => UDP-MurNAc (M00995)

Related pathways:
  Glycolysis / Gluconeogenesis; Pentose and glucuronate interconversions; Fructose and mannose metabolism; Galactose metabolism; Ascorbate and aldarate metabolism; Starch and sucrose metabolism; Peptidoglycan biosynthesis
